iPneu (maureencarey/paradigm), a genome-scale metabolic model of an organism or community that the file does not name: subsystems with one or two reactions
The model file names no subsystems; reactions are grouped by the subsystem or pathway that their identifiers have in BiGG, VMH, KEGG or MetaCyc, so a group may be only a fragment of its pathway.

Biomass and maintenance functions
- ATP + H2O → ADP + H+ + Phosphate in the cytoplasm. Nucleoside-triphosphatase (ATP) (EC 3.6.3.3, 3.6.3.38, 3.6.3.28, 3.6.3.21, 3.6.3.32, 3.6.3.34, 3.6.3.31, 3.6.3.20, 3.6.3.47, 3.6.3.41, 3.6.4.3, 3.6.4.7, 3.6.3.51, 3.6.4.1, 3.6.4.11, 3.6.3.6, 3.6.3.26, 3.6.3.7, 3.6.3.4, 3.6.3.49, 3.6.4.6, 3.6.4.9, 3.6.3.11, 3.6.1.3, 3.6.3.22, 3.6.3.5, 3.6.3.29, 3.6.3.18, 3.6.3.42, 3.6.3.17, 3.6.3.44, 3.6.3.19, 3.6.3.2, 3.6.3.25, 3.6.3.14, 3.6.4.8, 3.6.3.43, 3.6.3.30, 3.6.3.23, 3.6.3.8, 3.6.3.37, 3.6.3.15, 3.6.3.48, 3.6.3.36, 3.6.3.12, 3.6.4.4, 3.6.3.27, 3.6.3.24, 3.6.3.52, 3.6.3.1, 3.6.4.5, 3.6.3.54, 3.6.3.39, 3.6.1.8, 3.6.4.13, 3.6.3.10, 3.6.3.16, 3.6.1.15, 3.6.1.5, 3.6.4.2, 3.6.3.33, 3.6.3.50, 3.6.3.35, 3.6.4.12, 3.6.3.9, 3.6.3.40, 3.6.4.10, 3.6.3.53, 3.6.3.46), no gene assigned.
- ATP + H2O → ADP + H+ + Phosphate in the cytoplasm. ATP maintenance requirement (EC 3.6.3.3, 3.6.3.38, 3.6.3.28, 3.6.3.21, 3.6.3.32, 3.6.3.34, 3.6.3.31, 3.6.3.20, 3.6.3.47, 3.6.3.41, 3.6.4.3, 3.6.4.7, 3.6.3.51, 3.6.4.1, 3.6.4.11, 3.6.3.6, 3.6.3.26, 3.6.3.7, 3.6.3.4, 3.6.3.49, 3.6.4.6, 3.6.4.9, 3.6.3.11, 3.6.1.3, 3.6.3.22, 3.6.3.5, 3.6.3.29, 3.6.3.18, 3.6.3.42, 3.6.3.17, 3.6.3.44, 3.6.3.19, 3.6.3.2, 3.6.3.25, 3.6.3.14, 3.6.4.8, 3.6.3.43, 3.6.3.30, 3.6.3.23, 3.6.3.8, 3.6.3.37, 3.6.3.15, 3.6.3.48, 3.6.3.36, 3.6.3.12, 3.6.4.4, 3.6.3.27, 3.6.3.24, 3.6.3.52, 3.6.3.1, 3.6.4.5, 3.6.3.54, 3.6.3.39, 3.6.1.8, 3.6.4.13, 3.6.3.10, 3.6.3.16, 3.6.1.15, 3.6.1.5, 3.6.4.2, 3.6.3.33, 3.6.3.50, 3.6.3.35, 3.6.4.12, 3.6.3.9, 3.6.3.40, 3.6.4.10, 3.6.3.53, 3.6.3.46), encoded by M153_213700093 or M153_3462000440 or M153_35100001 or M153_38690003.

Folate Metabolism
- H2O + 5,10-Methenyltetrahydrofolate → 5-Formyltetrahydrofolate + H+ in the cytoplasm. Tetrahydrofolate aminomethyltransferase (EC 2.1.2.10), no gene assigned.

Aminosugars metabolism
- Acetyl-CoA + D-Glucosamine 6-phosphate → N-Acetyl-D-glucosamine 6-phosphate + CoA + H+ in the cytoplasm. N acetylglucosamine 6 phosphate synthase (EC 2.3.1.4), no gene assigned.
- N-Acetyl-D-glucosamine 6-phosphate → N-Acetyl-D-glucosamine 1-phosphate in the cytoplasm. Phosphoacetylglucosamine mutase (EC 5.4.2.3), no gene assigned.

Arabinose Metabolism
- D Arabinose + NADP+ → D Arabinono 1 4 lactone + H+ + NADPH in the cytoplasm. D arabinose 1 dehydrogenase  NADP (EC 1.1.1.117), no gene assigned.
- D Arabinose + NAD+ → D Arabinono 1 4 lactone + H+ + NADH in the cytoplasm. ARAB1D1 (EC 1.1.1.117, 1.1.1.116), no gene assigned.

Teichoic acid biosynthesis
- CTP + Glycerol 3-phosphate + H+ → CDPglycerol + Diphosphate in the cytoplasm. Glycerol-3-phosphate cytidylyltransferase (EC 2.7.7.39), no gene assigned.

Gluconeogenesis
- H+ + Lipoamide + Pyruvate → S-Acetyldihydrolipoamide + CO2 in the cytoplasm. Pyruvate dehydrogenase (lipoamide) (EC 1.2.4.1), no gene assigned.

Glycerolipid Synthesis
- CTP + H+ + Phosphatidic acid Hp specific → CDP-Diacylglycerol Hp specific + Diphosphate in the cytoplasm. DASYN HP (EC 2.7.7.41), no gene assigned.

Drug metabolism - cytochrome P450
- H2O + Monoethylglycinexylidide → 2,6-Dimethylaniline + N-Ethylglycine + H+ in the extracellular. Monoethylglycinexylidide amidohydrolase (EC 3.1.1.1), no gene assigned.
- H2O + Lidocaine → 2,6-Dimethylaniline + N,N-Diethylglycine + H+ in the extracellular. Lidocaine amidohydrolase (EC 3.1.1.1), no gene assigned.

Lipids
- 0.01 1 2 diacyl sn glycerol 3 phosphate + CTP + H+ → 0.01 CDPdiacylglycerol B subtilis + Diphosphate in the cytoplasm. Phosphatidate cytidylyltransferase, no gene assigned.

Membrane Lipid Metabolism
- Acetyl-CoA + ATP + Bicarbonate → ADP + H+ + Malonyl CoA + Phosphate in the cytoplasm. Acetyl-CoA carboxylase (EC 6.4.1.2), encoded by M153_60700001256.

Purine and Pyrimidine Biosynthesis
- ATP + L-Glutamine + H2O + UTP → ADP + CTP + L-Glutamate + 2 H+ + Phosphate in the cytoplasm. CTP synthase (glutamine) (EC 6.3.4.2), no gene assigned.
- Alpha-D-Ribose 5-phosphate + Uracil → H2O + Pseudouridine 5 phosphate C9H11N2O9P in the cytoplasm. YUMP synthetase, no gene assigned.

Tyrosine, Tryptophan, and Phenylalanine Metabolism
- 3-Dehydroquinate → 3-Dehydroshikimate + H2O in the cytoplasm. 3-dehydroquinate dehydratase, irreversible (EC 4.2.1.10), no gene assigned.
- Anthranilate + 5-Phospho-alpha-D-ribose 1-diphosphate → Diphosphate + N-(5-Phospho-D-ribosyl)anthranilate in the cytoplasm. Anthranilate phosphoribosyltransferase (EC 2.4.2.18), encoded by M153_4420001905.

ROS Detoxification
- 2 H+ + 2 Superoxide anion → Hydrogen peroxide + O2 in the cytoplasm. Superoxide dismutase (EC 1.15.1.1), no gene assigned.

Cofactor and Prosthetic Group Metabolism
- Hydrogen peroxide + Reduced thioredoxin → 2 H2O + Oxidized thioredoxin in the cytoplasm. Hydrogen peroxide reductase (thioredoxin) (EC 1.11.1.16, 1.11.1.15), no gene assigned.

Pentose and glucuronate interconversions
- L-Arabinose + H+ + NADPH → L Arabinitol + NADP+ in the cytoplasm. Arabinose reductase (EC 1.1.1.2, 1.1.1.21), no gene assigned.

Riboflavin metabolism
- 2 5 diamino 6 ribitylamino 4 3H pyrimidinone 5 phosphate + H2O + H+ → 5-Amino-6-(5'-phosphoribitylamino)uracil + Ammonium in the cytoplasm. 2 5 diamino 6 ribitylamino 4 3H  pyrimidinone 5  phosphate deaminase, no gene assigned.

Nucleotides
- ATP + H+ + Sulfate → Adenosine 5'-phosphosulfate + Diphosphate in the cytoplasm. Sulfate adenylyltransferase (EC 2.7.7.4), no gene assigned.
- P1,P3-Bis(5'-adenosyl) triphosphate + H2O → ADP + AMP + 2 H+ in the cytoplasm. Dinucleosidetriphosphatase (EC 3.6.1.29), encoded by M153_3424000482 or M153_16223000720.

Xylose Metabolism
- H+ + NADPH + D-Xylose → NADP+ + Xylitol in the cytoplasm. Xylose reductase (EC 1.1.1.21, 1.1.1.307), no gene assigned.

tRNA Metabolism
- L-Aspartate + ATP + TRNA Asn → AMP + L-Aspartyl-tRNA(Asn) + Diphosphate in the cytoplasm. Aspartyl-tRNA synthetase (Asn) (EC 6.1.1.23, 6.1.1.12), no gene assigned.

Amino sugar and nucleotide sugar metabolism
- Beta-D-Fructose 6-phosphate + L-Glutamine → D-Glucosamine 6-phosphate + L-Glutamate in the cytoplasm. L-glutamine:D-fructose-6-phosphate isomerase (deaminating) (EC 2.6.1.16), no gene assigned.

Carbohydrates and related molecules
- L-Arabinose + H+ + NADPH → L Arabinitol + NADP+ in the cytoplasm. Arabinose reductase (EC 1.1.1.2, 1.1.1.21), no gene assigned.
- Formamide + H2O → Formate + Ammonium in the cytoplasm. FORAMD (EC 3.5.1.49), no gene assigned.

Complex Alcohol Metabolism
- 2 methylbutyraldehyde + H+ + NADPH → 2 methyl 1 butanol + NADP+ in the cytoplasm. Aldehyde dehydrogenase  2 methylbutanol  NADP (EC 1.1.1.2, 1.1.1.21), no gene assigned.

GlycolysisGluconeogenesis
- ATP + D-Glucose → ADP + Beta D glucose 6 phosphate + H+ in the cytoplasm. Glucokinase (EC 2.7.1.2), no gene assigned.

TCA cycle
- ATP + Bicarbonate + Pyruvate → ADP + H+ + Oxaloacetate + Phosphate in the cytoplasm. Pyruvate carboxylase (EC 6.4.1.1), no gene assigned.

Sphingolipid metabolism
- H+ + Palmitoyl-CoA (n-C16:0CoA) + L-Serine → 3 Dehydrosphinganine + CO2 + CoA in the cytoplasm. Serine C palmitoyltransferase (EC 2.3.1.50), no gene assigned.
- 3 Dehydrosphinganine + H+ + NADPH → NADP+ + Sphinganine in the cytoplasm. 3 Dehydrosphinganine reductase (EC 1.1.1.102), encoded by M153_1780008721.

Lipid & Cell Wall Metabolism
- CTP + H+ + 0.02 Phosphatidate (Saureus) → 0.02 CDPdiacylglycerol (Saureus) + Diphosphate in the cytoplasm. CDP-Diacylglycerol synthetase (Saureus), no gene assigned.

Quinone Biosynthesis
- 4-Hydroxybenzoate + All-trans-Octaprenyl diphosphate (5 repeating units) → 3 Hexaprenyl 4 hydroxybenzoate + Diphosphate in the cytoplasm. HBZOPT6, no gene assigned.
- 2-Octaprenyl-6-hydroxyphenol (5 repeating units) + S-Adenosyl-L-methionine → 2-Octaprenyl-6-methoxyphenol (5 repeating units) + S-Adenosyl-L-homocysteine + H+ in the cytoplasm. OHPHM6n, no gene assigned.

Nitrite metabolism
- Nitrate + Reduced thioredoxin → H2O + Nitrite + Oxidized thioredoxin in the cytoplasm. NTRARz, no gene assigned.

One carbon pool by folate
- Folate + H+ + NADPH → 7,8-Dihydrofolate + NADP+ in the cytoplasm. Folate reductase (EC 1.5.1.3), no gene assigned.
- 7,8-Dihydrofolate + H+ + NADH → NAD+ + 5,6,7,8-Tetrahydrofolate in the cytoplasm. Dihydrofolate reductase (NAD+) (EC 1.5.1.3), no gene assigned.

Anaplerotic Reactions
- H2O + Diphosphate → H+ + 2 Phosphate in the cytoplasm. Inorganic diphosphatase (EC 3.6.1.1), no gene assigned.

Translation
- 2 H+ + Alpha-D-Ribose 5-phosphate + Uracil → H2O + Pseudouridine 5 phosphate C9H11N2O9P in the cytoplasm. Pseudouridylate synthase, no gene assigned.

Central Metabolism
- FAD + Glycerol 3-phosphate → Dihydroxyacetone phosphate + FADH2 in the cytoplasm. Glycerol-3-phosphate dehydrogenase (FAD) (EC 1.1.5.3, 1.1.99.5), no gene assigned.

N-Glycan biosynthesis
- Dolichol phosphate C15H27O4P + GDP-D-mannose → Dolichyl phosphate D mannose + GDP in the cytoplasm. Dolichyl-phosphate beta-D-mannosyltransferase, no gene assigned.

Alternate Carbon, Butanediol Metabolism
- R Acetoin + CoA + NAD+ → Acetaldehyde + Acetyl-CoA + H+ + NADH in the cytoplasm. Acetoin dehydrogenase, no gene assigned.

TETRAHYDROBIOPTERIN METABOLISM
- 2,5-Diaminopyrimidine nucleoside triphosphate + 4 H+ → 2,5-Diamino-6-(5-triphosphoryl-3,4-trihydroxy-2-oxopentyl)- amino-4-oxopyrimidine in the cytoplasm. GTP 7,8-8,9-dihydrolase Folate biosynthesis EC:3.5.4.16, encoded by M153_1000123620.

Valine, leucine, and isoleucine metabolism
- 3-Methyl-2-oxobutanoate + Acetyl-CoA + H2O → 3-Carboxy-3-hydroxy-4-methylpentanoate + CoA + H+ in the cytoplasm. 2-isopropylmalate synthase (EC 2.3.3.13), encoded by M153_2200021801.

Asparagine metabolism
- L-Asparagine + H2O → L-Aspartate + Ammonium in the extracellular. L asparaginase  extracellular (EC 3.5.1.1, 3.5.5.4, 3.5.1.38), encoded by M153_1550009038.

Vitamins and Cofactor Biosynthesis
- CoA + H2O → 2 H+ + Pantetheine 4'-phosphate + Adenosine 3',5'-bisphosphate in the cytoplasm. Acyl Carrier Protein Synthase (EC 3.6.1.-), encoded by M153_2880008669 or M153_880000125.

Peptidoglycan Metabolism
- Undecaprenyl-diphospho-N-acetylmuramoyl-L-alanyl-gamma-D-glutamyl-L-lysyl-D-alanyl-D-alanine + UDP-N-acetyl-D-glucosamine → H+ + Undecaprenyl-diphospho-N-acetylmuramoyl-(N-acetylglucosamine)-L-alanyl-gamma-D-glutamyl-L-lysyl-D-alanyl-D-alanine + UDP in the cytoplasm. UDP-N-acetylglucosamine-N-acetylmuramyl-(pentapeptide)pyrophosphoryl-undecaprenol N-acetylglucosamine transferase (EC 2.4.1.227), encoded by M153_3430001967.

Porphyrin and chlorophyll metabolism
- 4 Fe2+ + 4 H+ + O2 → 4 Iron (Fe3+) + 2 H2O in the extracellular. Fe(II):oxygen oxidoreductase Porphyrin and chlorophyll metabolism EC:1.16.3.1, encoded by M153_12980001942.
- Heme O C49H56FeN4O5 + NADH + O2 → H2O + Heme A C49H55FeN4O6 + NAD+ in the cytoplasm. Heme O monooxygenase  mitochondrial, no gene assigned.

NAD Metabolism
- H2O + Nicotinate D-ribonucleotide → Nicotinate D-ribonucleoside + Phosphate in the cytoplasm. 5'-nucleotidase (EC 3.1.3.5, 3.1.3.-), encoded by M153_15220002717.

Pyruvate metabolism;Glyoxylate metabolism
- 2 Reduced ferredoxin → 2 Oxidized ferredoxin + Hydrogen + 2 H+ in the cytoplasm. (FeFe)-hydrogenase, cytoplasm (EC 1.12.7.2, 1.12.99.-), no gene assigned.

SUC transport
- ATP [cytoplasm] + H2O [cytoplasm] + Sucrose [extracellular] → ADP [cytoplasm] + H+ [cytoplasm] + Phosphate [cytoplasm] + Sucrose [cytoplasm]. Sucrose transport in via ABC transport, no gene assigned.

Glycolysis/Gluconeogensis/Butanoate metabolism
- H+ + Pyruvate + Thiamine diphosphate → 2-(alpha-Hydroxyethyl)thiamine diphosphate + CO2 in the cytoplasm. Acetolactate synthase (step 1), no gene assigned.

Amino acids and related molecules
- Reduced glutathione + H2O → Cys Gly + L-Glutamate in the extracellular. Gamma glutamyltransferase (EC 3.4.19.13), no gene assigned.

Phosphoglycerolipid metabolism
- CTP + H+ + 1-(9Z)-octadecenoyl,2-hexadecanoyl-sn-glycerol 3-phosphate → CDP-1-(11Z)-octadecenoyl,2-hexadecanoyl-sn-glycerol + Diphosphate in the cytoplasm. CDP-diacylglycerol synthase (18:1(9Z)/16:0), no gene assigned.

Redox Metabolism
- 2 H+ [cytoplasm] + Menaquinol 8 [cytoplasm] + 0.5 O2 [cytoplasm] → H2O [cytoplasm] + 2 H+ [extracellular] + Menaquinone 8 [cytoplasm]. CYTBD2, no gene assigned.

Phenylalanine, tyrosine and tryptophan biosynthesis
- Anthranilate + 5-Phospho-alpha-D-ribose 1-diphosphate → H+ + Diphosphate + N-(5-Phospho-D-ribosyl)anthranilate in the cytoplasm. N-(5-Phospho-D-ribosyl)anthranilate:pyrophosphate phosphoribosyl-transferase (EC 2.4.2.18), encoded by M153_4420001905.

Starch metabolism
- ATP + D-Glucose 1-phosphate → ADPglucose + Diphosphate in the cytoplasm. Glucose-1-phosphate adenylyltransferase (chloroplast) (EC 2.7.7.27), encoded by M153_8870003818 or M153_9476000826.

Lysine metabolism
- H2O + NADP+ + L Saccharopine → L 2 Aminoadipate 6 semialdehyde + L-Glutamate + H+ + NADPH in the cytoplasm. Saccharopine dehydrogenase (NAD, L-glutamate forming), mitochondrial (EC 1.5.1.10, 1.5.1.9), encoded by M153_23400001920.

Carbon fixation
- Dihydroxyacetone phosphate + D-Erythrose 4-phosphate → Sedoheptulose 1,7-bisphosphate in the cytoplasm. Sedoheptulose 1,7-bisphosphate D-glyceraldehyde-3-phosphate-lyase (EC 4.1.2.13), no gene assigned.

Alanine and aspartate metabolism;Nitrogen metabolism
- L-Asparagine + H2O + H+ → L-Aspartate + Ammonium in the cytoplasm. Asparaginase (EC 3.5.1.1, 3.5.5.4, 3.5.1.38), encoded by M153_1550009038.

Glycolysis / Gluconeogenesis;Alanine and aspartate metabolism
- 2-(alpha-Hydroxyethyl)thiamine diphosphate + Lipoamide → S-Acetyldihydrolipoamide + Thiamine diphosphate in the cytoplasm. Pyruvate dehydrogenase (lipoamide), chloroplast irreversible (EC 1.2.4.1), no gene assigned.

Pentose phosphate pathway;Carbon fixation
- D-Erythrose 4-phosphate + D-Xylulose 5-phosphate → Beta-D-Fructose 6-phosphate + Glyceraldehyde 3-phosphate in the cytoplasm. Transketolase 2 (EC 2.2.1.1), no gene assigned.

Carotenoid biosynthesis
- Alpha-Carotene + H+ + NADPH + O2 → Alpha-Cryptoxanthin + H2O + NADP+ in the cytoplasm. Alpha-carotene hydroxylase (alpha-cryptoxanthin forming), no gene assigned.
- H+ + NADPH + O2 + Zeinoxanthin → H2O + Lutein + NADP+ in the cytoplasm. Zeinoxanthin hydroxylase (EC 1.14.99.45), no gene assigned.

Transport, ABC system
- ATP [cytoplasm] + H2O [cytoplasm] + Urea CH4N2O [extracellular] → ADP [cytoplasm] + H+ [cytoplasm] + Phosphate [cytoplasm] + Urea CH4N2O [cytoplasm]. Urea transport via ABC system (periplasm), no gene assigned.

Purine catabolism
- H2O + O2 + Xanthine → Hydrogen peroxide + Urate in the cytoplasm. Xanthine  oxidase (EC 1.17.3.2), no gene assigned.

Membrane bioenergetics
- 2 Ferrocytochrome c C42H50FeN8O6S2 [cytoplasm] + 6 H+ [cytoplasm] + 0.5 O2 [cytoplasm] → 2 Ferricytochrome c C42H50FeN8O6S2 [cytoplasm] + H2O [cytoplasm] + 4 H+ [extracellular]. Cytochrome c oxidase  He   2 (EC 1.9.3.1), no gene assigned.
- 2 Ferricytochrome c C42H50FeN8O6S2 [cytoplasm] + H+ [cytoplasm] + Menaquinol 7 [cytoplasm] → 2 Ferrocytochrome c C42H50FeN8O6S2 [cytoplasm] + 3 H+ [extracellular] + Menaquinone 7 [cytoplasm]. Cytochrome c reductase  menaquinol 7 3 protons, no gene assigned.

Nucleotides and nucleic acids
- 2 H2O + O2 + Urate → Allantoin + CO2 + Hydrogen peroxide in the cytoplasm. Uricase (EC 1.7.3.3), no gene assigned.

Butanoate metabolism
- CO2 + H2O → H+ + Bicarbonate in the cytoplasm. HCO3 equilibration reaction (EC 4.2.1.1), no gene assigned.

Glyoxylate Metabolism
- ATP + (R)-Glycerate → 3-Phospho-D-glycerate + ADP + H+ in the cytoplasm. Glycerate kinase (EC 2.7.1.31), no gene assigned.
- 2 Glyoxylate + H+ → 2-Hydroxy-3-oxopropanoate + CO2 in the cytoplasm. Glyoxalate carboligase (EC 4.1.1.47), no gene assigned.

Pyridoxine Metabolism
- 2 H2O + Ammonium + 0.5 O2 + Pyridoxal → 2 Hydrogen peroxide + Pyridoxamine in the cytoplasm. Pyridoxal oxidase (EC 1.4.3.5), no gene assigned.

Amino acid metabolism: Histidine metabolism
- 3 H2O + L-Histidine → Formamide + L-Glutamate + Ammonium in the cytoplasm. Histidine degradation to glu l, no gene assigned.

Vitamin B6 metabolism
- Pyridoxamine + Pyruvate → L-Alanine + Pyridoxal in the cytoplasm. Pyridoxamine-pyruvic transaminase, no gene assigned.
- H2O + O2 + Pyridoxamine → Hydrogen peroxide + Ammonium + Pyridoxal in the cytoplasm. Pyridoxamine:oxygen oxidoreductase (deaminating) (EC 1.4.3.5), no gene assigned.

Glucan Metabolism
- Beta-1,3/1,4-glucan (Barley, n=6, Glc beta1->3,4 Glc) + 5 H2O → 6 D-Glucose in the cytoplasm. Glucan hydrolysis by beta-1,4- and beta-1,3 glucosidase, no gene assigned.
- Beta-1,3/1,4-glucan (Barley, n=1500, Glc beta1->3,4 Glc) + 249 H2O → 250 Beta-1,3/1,4-glucan (Barley, n=6, Glc beta1->3,4 Glc) in the extracellular. Glucan hydrolysis by beta-1,4- and beta-1,3 glucosidase, no gene assigned.

Transport, mitochondria
- → DGDP + DGTP + H+ in the cytoplasm. Deoxynucleotide carrier (dgtp), mitochondrial, no gene assigned.

Nitrogen metabolism
- H2O + 2 H+ + (-)-Ureidoglycolate → CO2 + Glyoxylate + 2 Ammonium in the cytoplasm. Ureidoglycolate hydrolase (EC 3.5.3.19, 3.5.1.116), no gene assigned.

Glycine, serine and threonine metabolism;Lysine biosynthesis
- 4-Phospho-L-aspartate + H+ + NADPH → L-Aspartate 4-semialdehyde + NADP+ + Phosphate in the cytoplasm. Aspartate-semialdehyde dehydrogenase (EC 1.2.1.11), no gene assigned.

Amino Acid Metabolism
- L-Homoserine + O-Phospho-L-serine → O-Phospho-L-homoserine + L-Serine in the cytoplasm. Phosphoserine:homoserine phosphotransferase, no gene assigned.

Glyoxylate and dicarboxylate metabolism
- Glycine + H2O + O2 → Glyoxylate + Hydrogen peroxide + Ammonium in the cytoplasm. Glycine oxidase (EC 1.4.3.19, 1.4.3.3), no gene assigned.